One subsystem of AGORA2 Streptococcus agalactiae GB00245, a genome-scale metabolic model of Streptococcus agalactiae GB00245, version 2.01: 174 reactions and 3 genes.

- 1-hydroxy S-ibuprofen-glucuronide + H2O => 1-hydroxy S-ibuprofen + D-glucuronate + H+ in the cytosol. 1-hydroxy S-ibuprofen beta-glucuronidase, encoded by 1154911.3.1488_56.peg.
- 1-OH-midazolam-glucuronide + H2O => 1-OH-midazolam + D-glucuronate in the cytosol. 1-OH-midazolam-glucuronide beta-glucuronidase, encoded by 1154911.3.1488_56.peg.
- 2-hydroxy-atorvastatin-acyl-glucuronide + H2O => 2-hydroxy-atorvastatin-acid / ortho-hydroxy-atorvastatin acid + D-glucuronate + H+ in the cytosol. 2-hydroxy-atorvastatin-acyl-glucuronide beta-glucuronidase, encoded by 1154911.3.1488_56.peg.
- 2-hydroxy-atorvastatin-lactone-glucuronide + H2O => 2-hydroxy-atorvastatin-lactone / ortho-hydroxy-atorvastatin lactone + D-glucuronate in the cytosol. 2-hydroxy-atorvastatin-lactone-glucuronide beta-glucuronidase, encoded by 1154911.3.1488_56.peg.
- 2-hydroxy S-ibuprofen-glucuronide + H2O => 2-hydroxy-S-ibuprofen + D-glucuronate + H+ in the cytosol. 2-hydroxy-S-ibuprofen beta-glucuronidase, encoded by 1154911.3.1488_56.peg.
- 2-Hydroxy Carbamazepine Glucuronide + H2O => 2-Hydroxycarbamazepine + D-glucuronate in the cytosol. 2-Hydroxy Carbamazepine Glucuronide beta-glucuronidase, encoded by 1154911.3.1488_56.peg.
- 2-Hydroxymetronidazole Glucuronide + H2O => 2-Hydroxymetronidazole + D-glucuronate in the cytosol. 2-Hydroxymetronidazole Glucuronide beta-glucuronidase, encoded by 1154911.3.1488_56.peg.
- 3-hydroxy S-ibuprofen-glucuronide + H2O => 3-hydroxy S-ibuprofen + D-glucuronate + H+ in the cytosol. 3-hydroxy S-ibuprofen beta-glucuronidase, encoded by 1154911.3.1488_56.peg.
- 3-Hydroxy Carbamazepine Glucuronide + H2O => 3-Hydroxycarbamazepine + D-glucuronate in the cytosol. 3-Hydroxy Carbamazepine Glucuronide beta-glucuronidase, encoded by 1154911.3.1488_56.peg.
- 3-Hydroxydesloratadine Glucuronide + H2O => 3-Hydroxydesloratadine + D-glucuronate in the cytosol. 3-Hydroxydesloratadine Glucuronide beta-glucuronidase, encoded by 1154911.3.1488_56.peg.
- 3-Hydroxy N-Desethylamiodarone Glucuronide (3-Hydroxy_MDEA_Glc) (M15) + H2O => 3-Hydroxy N-Desethylamiodarone (3-Hydroxy_MDEA) (M8) + D-glucuronate in the cytosol. 3-Hydroxy N-Desethylamiodarone Glucuronide (3-Hydroxy_MDEA_Glc) (M15) beta-glucuronidase, encoded by 1154911.3.1488_56.peg.
- 3-Hydroxymorphinan O-Glucuronide + H2O => 3-Hydroxymorphinan + D-glucuronate in the cytosol. 3-Hydroxymorphinan O-Glucuronide beta-glucuronidase, encoded by 1154911.3.1488_56.peg.
- 4-Dehydroxytempol 1-O-Glucuronide + H2O => 4-Dehydroxytempol + D-glucuronate + H+ in the cytosol. 4-Dehydroxytempol 1-O-Glucuronide beta-glucuronidase, encoded by 1154911.3.1488_56.peg.
- 4-OH-midazolam-glucuronide + H2O => 4-OH-midazolam + D-glucuronate in the cytosol. 4-OH-midazolam-glucuronide beta-glucuronidase, encoded by 1154911.3.1488_56.peg.
- 4-Hydroxydiclofenac Glucuronide + H2O => 4-Hydroxydiclofenac + D-glucuronate + H+ in the cytosol. 4-Hydroxydiclofenac Glucuronide beta-glucuronidase, encoded by 1154911.3.1488_56.peg.
- 4-Hydroxybenzyl Ketoprofen Glucuronide + H2O => 4-Hydroxybenzyl Ketoprofen + D-glucuronate + H+ in the cytosol. 4-Hydroxybenzyl Ketoprofen Glucuronide beta-glucuronidase, encoded by 1154911.3.1488_56.peg.
- 4-Hydroxy Levamisole Glucuronide + H2O => 4-Hydroxy Levamisole (M1) + D-glucuronate in the cytosol. 4-Hydroxy Levamisole Glucuronide beta-glucuronidase, encoded by 1154911.3.1488_56.peg.
- 4-Hydroxymethamphetamine Glucuronide + H2O => 4-Hydroxymethamphetamine + D-glucuronate + H+ in the cytosol. 4-Hydroxymethamphetamine Glucuronide beta-glucuronidase, encoded by 1154911.3.1488_56.peg.
- 4-Hydroxypropranolol Glucuronide + H2O => 4-Hydroxypropanolol + D-glucuronate in the cytosol. 4-Hydroxypropranolol Glucuronide beta-glucuronidase, encoded by 1154911.3.1488_56.peg.
- 4-Hydroxy Triazolam Glucuronide + H2O => 4-Hydroxytriazolam + D-glucuronate in the cytosol. 4-Hydroxy Triazolam Glucuronide beta-glucuronidase, encoded by 1154911.3.1488_56.peg.
- 4-Hydroxyvoriconazole Glucuronide + H2O => 4-Hydroxyvoriconazole + D-glucuronate + H+ in the cytosol. 4-Hydroxyvoriconazole Glucuronide beta-glucuronidase, encoded by 1154911.3.1488_56.peg.
- 5-hydroxy-fluvastatin-glucuronide + H2O => 5-hydroxy-fluvastatin + D-glucuronate in the cytosol. 5-hydroxy-fluvastatin-glucuronide beta-glucuronidase, encoded by 1154911.3.1488_56.peg.
- 5-Hydroxy-Sulfapyridine-O-Glucuronide + H2O => 5-Hydroxy-Sulfapyridine + D-glucuronate + H+ in the cytosol. 5-Hydroxy-Sulfapyridine-O-Glucuronide beta-glucuronidase, encoded by 1154911.3.1488_56.peg.
- 6-beta-OH-gliclazide-glucuronide + H2O => 6-beta-OH-gliclazide + D-glucuronate in the cytosol. 6-beta-OH-gliclazide-glucuronide beta-glucuronidase, encoded by 1154911.3.1488_56.peg.
- 6-hydroxy-fluvastatin-glucuronide + H2O => 6-hydroxy-fluvastatin + D-glucuronate in the cytosol. 6-hydroxy-fluvastatin-glucuronide beta-glucuronidase, encoded by 1154911.3.1488_56.peg.
- 7-beta-OH-gliclazide-glucuronide + H2O => 7-beta-OH-gliclazide + D-glucuronate in the cytosol. 7-beta-OH-gliclazide beta-glucuronidase, encoded by 1154911.3.1488_56.peg.
- 7-hydroxy-Efavirenz Glucuronide + H2O => 7-hydroxy-Efavirenz + D-glucuronate + H+ in the cytosol. 7-hydroxy-Efavirenz Glucuronide beta-glucuronidase, encoded by 1154911.3.1488_56.peg.
- 8,14-Dihydroxyefavirenz Glucuronide + H2O => 8,14-Dihydroxyefavirenz + D-glucuronate + H+ in the cytosol. 8 14-Dihydroxyefavirenz Glucuronide beta-glucuronidase, encoded by 1154911.3.1488_56.peg.
- 8-hydroxy-Efavirenz Glucuronide + H2O => 8-hydroxy-Efavirenz + D-glucuronate + H+ in the cytosol. 8-hydroxy-Efavirenz Glucuronide beta-glucuronidase, encoded by 1154911.3.1488_56.peg.
- Acetaminophen glucuronide + H2O => acetaminophen/ paracetamol + D-glucuronate in the cytosol. Acetaminophen glucuronide beta-glucuronidase, encoded by 1154911.3.1488_56.peg.
- Acetaminophen Glucuronide + H2O => acetaminophen/ paracetamol + D-glucuronate in the cytosol. Acetaminophen Glucuronide beta-glucuronidase, encoded by 1154911.3.1488_56.peg.
- Acetyl 4-Aminobenzoylglycine Glucuronide + H2O => Acetyl 4-Aminobenzoylglycine + D-glucuronate in the cytosol. Acetyl 4-Aminobenzoylglycine Glucuronide beta-glucuronidase, encoded by 1154911.3.1488_56.peg.
- 4-Hydroxyalprazolam Glucuronide + H2O => 4-Hydroxyalprazolam + D-glucuronate in the cytosol. 4-Hydroxyalprazolam Glucuronide beta-glucuronidase, encoded by 1154911.3.1488_56.peg.
- Alpha-Hydroxyalprazolam Glucuronide + H2O => Alpha-Hydroxyalprazolam + D-glucuronate in the cytosol. Alpha-Hydroxyalprazolam Glucuronide beta-glucuronidase, encoded by 1154911.3.1488_56.peg.
- Desmethylalfentanil Glucuronide (AM14 Glucuronide) + H2O => Desmethylalfentanil (AM14) + D-glucuronate + H+ in the cytosol. Desmethylalfentanil Glucuronide (AM14 Glucuronide) beta-glucuronidase, encoded by 1154911.3.1488_56.peg.
- AM1c-glucuronide (cyclosporine) + H2O => AM1c (cyclosporine) + D-glucuronate in the cytosol. AM1c-glucuronide (cyclosporine) beta-glucuronidase, encoded by 1154911.3.1488_56.peg.
- N-(4-Hydroxyphenyl)Propanamide Glucuronide (AM5 Glucuronide) + H2O => N-(4-Hydroxyphenyl)Propanamide (AM5) + D-glucuronate + H+ in the cytosol. N-(4-Hydroxyphenyl)Propanamide Glucuronide (AM5 Glucuronide) beta-glucuronidase, encoded by 1154911.3.1488_56.peg.
- Desmethylnoralfentanil Glucuronide (AM6 Glucuronide) + H2O => Desmethylnoralfentanil (AM6) + D-glucuronate + H+ in the cytosol. Desmethylnoralfentanil Glucuronide (AM6 Glucuronide) beta-glucuronidase, encoded by 1154911.3.1488_56.peg.
- Carboxylamiodarone Glucuronide (M19) + H2O => Carboxylamiodarone (M12) + D-glucuronate + H+ in the cytosol. Carboxylamiodarone Glucuronide (M19) beta-glucuronidase, encoded by 1154911.3.1488_56.peg.
- Amiodarone Glucuronide (M16) + H2O => Amiodarone + D-glucuronate + H+ in the cytosol. Amiodarone Glucuronide (M16) beta-glucuronidase, encoded by 1154911.3.1488_56.peg.
- Amantadine M6 Glucuronide + H2O => Oxidation Product Of M3 M6 + D-glucuronate in the cytosol. Amantadine M6 Glucuronide beta-glucuronidase, encoded by 1154911.3.1488_56.peg.
- 4-Aminobenzoylglycine Glucuronide + H2O => 4-Aminobenzoylglycine + D-glucuronate in the cytosol. 4-Aminobenzoylglycine Glucuronide beta-glucuronidase, encoded by 1154911.3.1488_56.peg.
- atorvastatin-acyl-glucuronide / G2 => atorvastatin-lactone + D-glucuronate in the cytosol. atorvastatin-acyl-glucuronide / G2 beta-glucuronidase, encoded by 1154911.3.1488_56.peg.
- atorvastatin-ether-glucuronide -G1 + 2 H2O => atorvastatin-acid + 2 D-glucuronate in the cytosol. atorvastatin-ether-glucuronide -G1 beta-glucuronidase, encoded by 1154911.3.1488_56.peg.
- atorvastatin-lactone-ether-glucuronide / G3 + H2O => atorvastatin-lactone + D-glucuronate in the cytosol. atorvastatin-lactone-ether-glucuronide / G3 beta-glucuronidase, encoded by 1154911.3.1488_56.peg.
- Bis-(P-Hydroxy-Phenyl)-Pyridyl-2-Methane Glucuronide + H2O => (Bis-(P-Hydroxyphenyl)-Pyridyl-2-Methane + D-glucuronate + H+ in the cytosol. Bis-(P-Hydroxy-Phenyl)-Pyridyl-2-Methane Glucuronide beta-glucuronidase, encoded by 1154911.3.1488_56.peg.
- BILR M10 + H2O => BILR 355 + D-glucuronate + H+ in the cytosol. BILR M10 beta-glucuronidase, encoded by 1154911.3.1488_56.peg.
- BILR M12 + H2O => BILR M7 + D-glucuronate + H+ in the cytosol. BILR M12 beta-glucuronidase, encoded by 1154911.3.1488_56.peg.
- BILR M15 + H2O => BILR M14 + D-glucuronate + H+ in the cytosol. BILR M15 beta-glucuronidase, encoded by 1154911.3.1488_56.peg.
- BILR M16 + H2O => BILR 355 + D-glucuronate + H+ in the cytosol. BILR M16 beta-glucuronidase, encoded by 1154911.3.1488_56.peg.
- Bosentan Glucuronide + H2O => Bosentan + D-glucuronate + H+ in the cytosol. Bosentan Glucuronide beta-glucuronidase, encoded by 1154911.3.1488_56.peg.
- Benzoic Acid Glucuronide + H2O => benzoate + D-glucuronate + H+ in the cytosol. Benzoic Acid Glucuronide beta-glucuronidase, encoded by 1154911.3.1488_56.peg.
- S-carboxy ibuprofen glucuronide + H2O => S-carboxy ibuprofen + D-glucuronate + H+ in the cytosol. S-carboxy ibuprofen beta-glucuronidase, encoded by 1154911.3.1488_56.peg.
- Carbamazepine Glucuronide + H2O => Carbamazepine + D-glucuronate in the cytosol. Carbamazepine Glucuronide beta-glucuronidase, encoded by 1154911.3.1488_56.peg.
- CD6168 Glucuronide + H2O => CD6168 + D-glucuronate + 2 H+ in the cytosol. CD6168 Glucuronide beta-glucuronidase, encoded by 1154911.3.1488_56.peg.
- Chloramphenicol 3-Glucuronide + H2O => Chloramphenicol + D-glucuronate in the cytosol. Chloramphenicol 3-Glucuronide beta-glucuronidase, encoded by 1154911.3.1488_56.peg.
- Chloramphenicol + H+ + NADPH <=> H2O + NADP+ + Nitrosochloramphenicol in the cytosol. Chloramphenicol Microbiota nitroreduction, encoded by 1154911.3.1383.peg.
- Carboxycelecoxib Glucuronide + H2O => Carboxycelecoxib + D-glucuronate + H+ in the cytosol. Carboxycelecoxib Glucuronide beta-glucuronidase, encoded by 1154911.3.1488_56.peg.
- Celecoxib Glucuronide + H2O => Celecoxib + D-glucuronate in the cytosol. Celecoxib Glucuronide beta-glucuronidase, encoded by 1154911.3.1488_56.peg.
- Clopidogrel Acyl-Beta-D-Glucuronide + H2O => Clopidogrel Carboxylic Acid + D-glucuronate in the cytosol. Clopidogrel Acyl-Beta-D-Glucuronide beta-glucuronidase, encoded by 1154911.3.1488_56.peg.
- cerivastatin-M1-glucuronide + H2O => cerivastatin-M1 + D-glucuronate in the cytosol. cerivastatin-M1-glucuronide beta-glucuronidase, encoded by 1154911.3.1488_56.peg.
- cerivastatin-M23-glucuronide + H2O => cerivastatin-M23 + D-glucuronate in the cytosol. cerivastatin-M23-glucuronide beta-glucuronidase, encoded by 1154911.3.1488_56.peg.
- Clonazepam + 3 H+ + 3 NADPH <=> 7-Aminoclonazepam + 2 H2O + 3 NADP+ in the cytosol. Clonazepam Microbiota nitroreduction, encoded by 1154911.3.1383.peg.
- Deaminated Amiodarone Glucuronide (M14) + H2O => Deaminated Amiodarone (M5) + D-glucuronate in the cytosol. Deaminated Amiodarone Glucuronide (M14) beta-glucuronidase, encoded by 1154911.3.1488_56.peg.
- Diclofenac Acyl Glucuronide + H2O => Diclofenac + D-glucuronate + H+ in the cytosol. Diclofenac Acyl Glucuronide beta-glucuronidase, encoded by 1154911.3.1488_56.peg.
- Di-N-Desethylamiodarone Glucuronide Conjugate (DDEA_Glc) + H2O => Di-N-Desethylamiodarone (DDEA) + D-glucuronate in the cytosol. Di-N-Desethylamiodarone Glucuronide Conjugate (DDEA_Glc) beta-glucuronidase, encoded by 1154911.3.1488_56.peg.
- Desmethylastemozole Glucuronide + H2O => Desmethylastemizole + D-glucuronate in the cytosol. Desmethylastemozole Glucuronide beta-glucuronidase, encoded by 1154911.3.1488_56.peg.
- Gemcitabine + H2O + H+ => 2,2-Difluorodeoxyuridine + Ammonium in the cytosol. Cytidine Deaminase (Gemcitabine), encoded by 1154911.3.1712.peg.
- Digoxin 16-Glucuronide + H2O => Digoxin + D-glucuronate + H+ in the cytosol. Digoxin 16-Glucuronide beta-glucuronidase, encoded by 1154911.3.1488_56.peg.
- Deleobuvir Glucuronide + H2O => Deleobuvir + D-glucuronate + 2 H+ in the cytosol. Deleobuvir Glucuronide beta-glucuronidase, encoded by 1154911.3.1488_56.peg.
- Donepezil Metabolite M11 + H2O => 6-O-Desmethyldonepezil + D-glucuronate in the cytosol. Donepezil Metabolite M11 beta-glucuronidase, encoded by 1154911.3.1488_56.peg.
- Donepezil Metabolite M12 + H2O => 5-O-Desmethyl Donepezil + D-glucuronate in the cytosol. Donepezil Metabolite M12 beta-glucuronidase, encoded by 1154911.3.1488_56.peg.
- Donepezil Metabolite M13 + H2O => Donepezil Metabolite M9 + D-glucuronate in the cytosol. Donepezil Metabolite M13 beta-glucuronidase, encoded by 1154911.3.1488_56.peg.
- Donepezil Metabolite M14 + H2O => Donepezil Metabolite M9 + D-glucuronate in the cytosol. Donepezil Metabolite M14 beta-glucuronidase, encoded by 1154911.3.1488_56.peg.
- Etravarine Dihydroxylated Glucuronide + H2O => Etravarine Dihydroxylated (M4, M5, M6) + D-glucuronate + H+ in the cytosol. Etravarine Dihydroxylated Glucuronide beta-glucuronidase, encoded by 1154911.3.1488_56.peg.
- Dihydroxyvoriconazole Glucuronide + H2O => Dihydroxyvoriconazole + D-glucuronate + H+ in the cytosol. Dihydroxyvoriconazole Glucuronide beta-glucuronidase, encoded by 1154911.3.1488_56.peg.
- Dextrorphan O-Glucuronide + H2O => Dextrorphan + D-glucuronate + H+ in the cytosol. Dextrorphan O-Glucuronide beta-glucuronidase, encoded by 1154911.3.1488_56.peg.
- Efavirenz Glucuronide + H2O => Efavirenz + D-glucuronate + H+ in the cytosol. Efavirenz Glucuronide beta-glucuronidase, encoded by 1154911.3.1488_56.peg.
- Eltrombopag Glucuronide (M2) + H2O => Eltrombopag + D-glucuronate + H+ in the cytosol. Eltrombopag Glucuronide (M2) beta-glucuronidase, encoded by 1154911.3.1488_56.peg.
- Eltrombopag M4 (Glucuronide Conjugate) + H2O => D-glucuronate + H+ + Sb_Y (Intermediate Of M4) in the cytosol. Eltrombopag M4 (Glucuronide Conjugate) beta-glucuronidase, encoded by 1154911.3.1488_56.peg.
- 17beta-estradiol 3-glucosiduronic acid + H2O => Estradiol c + D-glucuronate + H+ in the cytosol. Estradiol-17-glucuronide beta-glucuronidase, encoded by 1154911.3.1488_56.peg.
- 16-Glucuronide-estriol + H2O => Estriol c + D-glucuronate + H+ in the cytosol. Estriol-16-glucuronide beta-glucuronidase, encoded by 1154911.3.1488_56.peg.
- estrone 3-glucosiduronic acid + H2O => Estrone cytosol + D-glucuronate + H+ in the cytosol. Estrone-3-glucuronide beta-glucuronidase, encoded by 1154911.3.1488_56.peg.
- Ezetimibe Glucuronide + H2O => Ezetimibe + D-glucuronate in the cytosol. Ezetimibe Glucuronide beta-glucuronidase, encoded by 1154911.3.1488_56.peg.
- fluvstatin-glucuronide + H2O => fluvastatin + D-glucuronate in the cytosol. fluvstatin-glucuronide beta-glucuronidase, encoded by 1154911.3.1488_56.peg.
- des-isopropyl-dihydro-fluvastatin-tetranor-glucuronide + H2O => des-isopropyl-dihydro-fluvastatin-tetranor + D-glucuronate in the cytosol. des-isopropyl-dihydro-fluvastatin-tetranor-glucuronide beta-glucuronidase, encoded by 1154911.3.1488_56.peg.
- Galantamine Glucuronide + H2O => D-glucuronate + Galantamine in the cytosol. Galantamine Glucuronide beta-glucuronidase, encoded by 1154911.3.1488_56.peg.
- Gemfibrozil 1-O-Beta-Glucuronide + H2O => D-glucuronate + Gemfibrozil + H+ in the cytosol. Gemfibrozil 1-O-Beta-Glucuronide beta-glucuronidase, encoded by 1154911.3.1488_56.peg.
- M3 Glucuronide + H2O => D-glucuronate + Gemfibrozil M3 (Benzoic Acid Metabolite) + H+ in the cytosol. M3 Glucuronide beta-glucuronidase, encoded by 1154911.3.1488_56.peg.
- M2 Glucuronide + H2O => D-glucuronate + Gemfibrozil M2 (Benzyl Alcohol Metabolite) + H+ in the cytosol. M2 Glucuronide beta-glucuronidase, encoded by 1154911.3.1488_56.peg.
- M1 Glucuronide + H2O => D-glucuronate + Gemfibrozil M1 (4-Ring Hydroxylated Metabolite) + H+ in the cytosol. M1 Glucuronide beta-glucuronidase, encoded by 1154911.3.1488_56.peg.
- glucuronide-thiomethyl-acetaminophen conjugate + H2O => D-glucuronate + thiomethyl-conjugate-acetaminophen in the cytosol. glucuronide-thiomethyl-acetaminophen conjugate beta-glucuronidase, encoded by 1154911.3.1488_56.peg.
- H2O + Hesperetin 3,7-Diglucuronide => D-glucuronate + Hesperetin 7-O-Glucuronide (Aglycone Of Hesperidin) in the cytosol. Hesperetin 3 7-Diglucuronide beta-glucuronidase, encoded by 1154911.3.1488_56.peg.
- H2O + Hesperetin 7-O-Glucuronide (Aglycone Of Hesperidin) => D-glucuronate + Hesperetin in the cytosol. Hesperetin 7-O-Glucuronide (Aglycone Of Hesperidin) beta-glucuronidase, encoded by 1154911.3.1488_56.peg.
- H2O + Hesperetin 3,7-Diglucuronide => D-glucuronate + Hesperetin 3-O-Glucuronide (Aglycone Of Hesperidin) in the cytosol. Hesperetin 3 7-Diglucuronide beta-glucuronidase, encoded by 1154911.3.1488_56.peg.
- H2O + Hesperetin 3-O-Glucuronide (Aglycone Of Hesperidin) => D-glucuronate + Hesperetin in the cytosol. Hesperetin 3-O-Glucuronide (Aglycone Of Hesperidin) beta-glucuronidase, encoded by 1154911.3.1488_56.peg.
- H2O + Hesperetin 3-O-Glucuronide 7-Sulfate => D-glucuronate + H+ + Hesperetin 7-O-Sulfate in the cytosol. Hesperetin 3-O-Glucuronide 7-Sulfate beta-glucuronidase, encoded by 1154911.3.1488_56.peg.
- H2O + Hesperetin 7-O-Glucuronide 3-Sulfate => D-glucuronate + H+ + Hesperetin 3-O-Sulfate in the cytosol. Hesperetin 7-O-Glucuronide 3-Sulfate beta-glucuronidase, encoded by 1154911.3.1488_56.peg.
- H2O + ibuprofen acyl glucuronide => D-glucuronate + H+ + ibuprofen-S in the cytosol. ibuprofen acyl glucuronide beta-glucuronidase, encoded by 1154911.3.1488_56.peg.
- H2O + Indomethacin Glucuronide => D-glucuronate + H+ + Indomethacin in the cytosol. Indomethacin Glucuronide beta-glucuronidase, encoded by 1154911.3.1488_56.peg.
- H2O + Indanyl Glucuronide M1 => D-glucuronate + H+ + Indinavir in the cytosol. Indanyl Glucuronide M1 beta-glucuronidase, encoded by 1154911.3.1488_56.peg.
- H2O + Isosorbide 5-Mononitrate 2-Beta-D-Glucuronide => D-glucuronate + Isosorbide 5-Mononitrate in the cytosol. Isosorbide 5-Mononitrate 2-Beta-D-Glucuronide beta-glucuronidase, encoded by 1154911.3.1488_56.peg.
- H2O + Ketoprofen Glucuronide => D-glucuronate + H+ + Ketoprofen (2-(3-Benzoylphenyl)Propionic Acid) in the cytosol. Ketoprofen Glucuronide beta-glucuronidase, encoded by 1154911.3.1488_56.peg.
- H2O + Losartan-N1-glucuronide => D-glucuronate + H+ + Losartan in the cytosol. Losartan-N1-glucuronide beta-glucuronidase, encoded by 1154911.3.1488_56.peg.
- H2O + Losartan-M4 (glucuronide derivative) => D-glucuronate + H+ + Losartan-E3174/ losartan-M6 in the cytosol. Losartan-M4 (glucuronide derivative) beta-glucuronidase, encoded by 1154911.3.1488_56.peg.
- H2O + Losartan-N2-glucuronide / Losartan-M7 => D-glucuronate + H+ + Losartan in the cytosol. Losartan-N2-glucuronide / Losartan-M7 beta-glucuronidase, encoded by 1154911.3.1488_56.peg.
- H2O + Midazolam-Glucuronide => D-glucuronate + H+ + Midazolam in the cytosol. Midazolam-glucuronide beta-glucuronidase, encoded by 1154911.3.1488_56.peg.
- H2O + Midazolam Glucuronide => D-glucuronate + Midazolam in the cytosol. Midazolam Glucuronide beta-glucuronidase, encoded by 1154911.3.1488_56.peg.
- H2O + Misonidazole Glucuronide => D-glucuronate + Misonidazole in the cytosol. Misonidazole Glucuronide beta-glucuronidase, encoded by 1154911.3.1488_56.peg.
- H2O + Morphine 3-Glucuronide => D-glucuronate + H+ + Morphine in the cytosol. Morphine 3-Glucuronide beta-glucuronidase, encoded by 1154911.3.1488_56.peg.
- H2O + Morphine 6-Glucuronide => D-glucuronate + H+ + Morphine in the cytosol. Morphine 6-Glucuronide beta-glucuronidase, encoded by 1154911.3.1488_56.peg.
- H2O + Metronidazole Beta-D-Glucuronide => D-glucuronate + Metronidazole in the cytosol. Metronidazole Beta-D-Glucuronide beta-glucuronidase, encoded by 1154911.3.1488_56.peg.
- H2O + Nisoldipine (M5) Glucuronide => D-glucuronate + H+ + Nisoldipine (M5) in the cytosol. Nisoldipine (M5) Glucuronide beta-glucuronidase, encoded by 1154911.3.1488_56.peg.
- H2O + H+ + Norverapamil Glucuronide => D-glucuronate + Norverapamil in the cytosol. Norverapamil Glucuronide beta-glucuronidase, encoded by 1154911.3.1488_56.peg.
- 3 H+ + 3 NADPH + Nitrazepam, Benzalin, Neozepam <=> 7-Amino Nitrozepam + 2 H2O + 3 NADP+ in the cytosol. Nitrazepam Microbiota nitroreduction, encoded by 1154911.3.1383.peg.
- N-Hydroxylated Phenacetin Glucuronide + H2O => N-Hydroxylated Phenacetin + D-glucuronate in the cytosol. N-Hydroxylated Phenacetin Glucuronide beta-glucuronidase, encoded by 1154911.3.1488_56.peg.
- H2O + O-Desmethylepigalantamine Glucuronide => D-glucuronate + O-Desmethylepigalantamine in the cytosol. O-Desmethylepigalantamine Glucuronide beta-glucuronidase, encoded by 1154911.3.1488_56.peg.
- H2O + O-Desmethylgalantamine Glucuronide => D-glucuronate + O-Desmethylgalantamine in the cytosol. O-Desmethylgalantamine Glucuronide beta-glucuronidase, encoded by 1154911.3.1488_56.peg.
- H2O + Etravarine Monohydroxylated Glucuronide (M7) => D-glucuronate + H+ + Etravarine Monohydroxylated (M1, M2, M3) in the cytosol. Etravarine Monohydroxylated Glucuronide (M7) beta-glucuronidase, encoded by 1154911.3.1488_56.peg.
- H2O + Phenobarbital O-Glucuronide => D-glucuronate + P-Hydroxyphenobarbital in the cytosol. Phenobarbital O-Glucuronide beta-glucuronidase, encoded by 1154911.3.1488_56.peg.
- H2O + 3-(3-Hydroxyphenyl)Propionate Glucuronide => D-glucuronate + p-hydroxyphenylpropionic acid in the cytosol. 3-(3-Hydroxyphenyl)Propionate Glucuronide beta-glucuronidase, encoded by 1154911.3.1488_56.peg.
- H2O + Phenacetin Glucuronide => N-Hydroxylated Phenacetin + D-glucuronate in the cytosol. Phenacetin Glucuronide beta-glucuronidase, encoded by 1154911.3.1488_56.peg.
- H2O + Probenecid Acyl Beta-D-Glucuronide => D-glucuronate + H+ + Probenecid in the cytosol. Probenecid Acyl Beta-D-Glucuronide beta-glucuronidase, encoded by 1154911.3.1488_56.peg.
- H2O + Prontosil Glucuronide => D-glucuronate + Prontosil in the cytosol. Prontosil Glucuronide beta-glucuronidase, encoded by 1154911.3.1488_56.peg.
- H2O + Propranolol Glucuronide => D-glucuronate + Propranolol in the cytosol. Propranolol Glucuronide beta-glucuronidase, encoded by 1154911.3.1488_56.peg.
- H2O + Paroxetine Mii Glucuronide => D-glucuronate + H+ + Paroxetine Mii in the cytosol. Paroxetine Mii Glucuronide beta-glucuronidase, encoded by 1154911.3.1488_56.peg.
- H2O + Paroxetine Mi Glucuronide => D-glucuronate + H+ + Paroxetine Mi in the cytosol. Paroxetine Mi Glucuronide beta-glucuronidase, encoded by 1154911.3.1488_56.peg.
- 2 H2O + pitavastatin-glucuronide => 2 D-glucuronate + 2 H+ + pitavastatin in the cytosol. pitavastatin-glucuronide beta-glucuronidase, encoded by 1154911.3.1488_56.peg.
- H2O + pravastatin glucuronide => D-glucuronate + pravastatin in the cytosol. pravastatin glucuronide beta-glucuronidase, encoded by 1154911.3.1488_56.peg.
- H2O + Lactam N-Glucuronide Of R406 => D-glucuronate + H+ + R406 in the cytosol. Lactam N-Glucuronide Of R406 beta-glucuronidase, encoded by 1154911.3.1488_56.peg.
- H2O + Glucuronide R529 => D-glucuronate + H+ + R529 in the cytosol. Glucuronide R529 beta-glucuronidase, encoded by 1154911.3.1488_56.peg.
- H2O + regorafenib-N-ß-glucuronide => D-glucuronate + H+ + Regorafenib in the cytosol. Regorafenib-glucuronide beta-glucuronidase, encoded by 1154911.3.1488_56.peg.
- H2O + Repaglinide Acyl-Beta-D-Glucuronide => D-glucuronate + H+ + Repaglinide in the cytosol. Repaglinide Acyl-Beta-D-Glucuronide beta-glucuronidase, encoded by 1154911.3.1488_56.peg.
- H2O + SKF 104557 Carbamyl Glucuronide => CO2 + D-glucuronate + H+ + SKF 104557 (N-Despropyl Ropinirole) in the cytosol. SKF 104557 Carbamyl Glucuronide beta-glucuronidase, encoded by 1154911.3.1488_56.peg.
- H2O + SKF 96990 Glucuronide => D-glucuronate + SKF 96990 in the cytosol. SKF 96990 Glucuronide beta-glucuronidase, encoded by 1154911.3.1488_56.peg.
- H2O + SKF 89124 Glucuronide => D-glucuronate + Hydroxy Ropinirole in the cytosol. SKF 89124 Glucuronide beta-glucuronidase, encoded by 1154911.3.1488_56.peg.
- 2 H2O + rosuvastatin-glucuronide => 2 D-glucuronate + 2 H+ + rosuvastatin in the cytosol. rosuvastatin-glucuronide beta-glucuronidase, encoded by 1154911.3.1488_56.peg.
- R-6-Hydroxywarfarin Glucuronate + H2O => R-6-Hydroxywarfarin + D-glucuronate + 2 H+ in the cytosol. R-6-Hydroxywarfarin Glucuronate beta-glucuronidase, encoded by 1154911.3.1488_56.peg.
- R-7-Hydroxy Warfarin Glucuronate + H2O => R-7-Hydroxywarfarin + D-glucuronate + 2 H+ in the cytosol. R-7-Hydroxy Warfarin Glucuronate beta-glucuronidase, encoded by 1154911.3.1488_56.peg.
- R-8-Hydroxywarfarin Glucuronate + H2O => R-8-Hydroxywarfarin + D-glucuronate + 2 H+ in the cytosol. R-8-Hydroxywarfarin Glucuronate beta-glucuronidase, encoded by 1154911.3.1488_56.peg.
- H2O + SCH 488128 => Ezetimibe + D-glucuronate in the cytosol. SCH 488128 beta-glucuronidase, encoded by 1154911.3.1488_56.peg.
- H2O + SCH 57871 Glucuronide => D-glucuronate + SCH 57871 in the cytosol. SCH 57871 Glucuronide beta-glucuronidase, encoded by 1154911.3.1488_56.peg.
- H2O + Nw 1689 Acyl Glucuronide => D-glucuronate + H+ + Nw 1689 (N-Dealkylated Safinamide) in the cytosol. Nw 1689 Acyl Glucuronide beta-glucuronidase, encoded by 1154911.3.1488_56.peg.
- H2O + Sulfathiazole Glucuronide => D-glucuronate + Sulfathiazole in the cytosol. Sulfathiazole Glucuronide beta-glucuronidase, encoded by 1154911.3.1488_56.peg.
- H2O + simvastatin-acyl-glucuronide => D-glucuronate + H+ + simvastatin dihydroxy acid form in the cytosol. simvastatin-acyl-glucuronide beta-glucuronidase, encoded by 1154911.3.1488_56.peg.
- H2O + 2-Sulfamoylacetylphenol Glucuronide => D-glucuronate + H+ + 2-Sulfamoylacetylphenol in the cytosol. 2-Sulfamoylacetylphenol Glucuronide beta-glucuronidase, encoded by 1154911.3.1488_56.peg.
- H2O + SN38 glucuronide => D-glucuronate + H+ + SN-38 in the cytosol. SN38 glucuronide beta-glucuronidase, encoded by 1154911.3.1488_56.peg.
- H2O + Sulfinpyrazone Glucuronide => D-glucuronate + Sulfinpyrazone in the cytosol. Sulfinpyrazone Glucuronide beta-glucuronidase, encoded by 1154911.3.1488_56.peg.
- H2O + Sulfinpyrazone Sulfone Glucuronide => D-glucuronate + Sulfinpyrazone Sulfone in the cytosol. Sulfinpyrazone Sulfone Glucuronide beta-glucuronidase, encoded by 1154911.3.1488_56.peg.
- H2O + Sitagliptin M3 (Ether Glucuronide Conjugate Of A Hydroxylated Derivative) => D-glucuronate + Sitagliptin in the cytosol. Sitagliptin M3 (Ether Glucuronide Conjugate Of A Hydroxylated Derivative) beta-glucuronidase, encoded by 1154911.3.1488_56.peg.
- H2O + H+ + Sitagliptin M4 (N-Carbomyl Glucuronide Conjugate) => CO2 + D-glucuronate + Sitagliptin in the cytosol. Sitagliptin M4 (N-Carbomyl Glucuronide Conjugate) beta-glucuronidase, encoded by 1154911.3.1488_56.peg.
- S-4-Hydroxywarfarin Glucuronate + H2O => S-4-Hydroxywarfarin + D-glucuronate + 2 H+ in the cytosol. S-4-Hydroxywarfarin Glucuronate beta-glucuronidase, encoded by 1154911.3.1488_56.peg.
- S-6-Hydroxywarfarin Glucuronate + H2O => S-6-Hydroxywarfarin + D-glucuronate + 2 H+ in the cytosol. S-6-Hydroxywarfarin Glucuronate beta-glucuronidase, encoded by 1154911.3.1488_56.peg.
- H2O + N-(2-Methyl-3-Chlorophenyl)-Anthranilic Acid => D-glucuronate + H+ + Tolfenamic Acid in the cytosol. N-(2-Methyl-3-Chlorophenyl)-Anthranilic Acid beta-glucuronidase, encoded by 1154911.3.1488_56.peg.
- H2O + Troglitazone Glucuronide => D-glucuronate + Troglitazone in the cytosol. Troglitazone Glucuronide beta-glucuronidase, encoded by 1154911.3.1488_56.peg.
- H2O + N-(2-Hydroxymethyl-3-Chlorophenyl)-Anthranilic Acid => D-glucuronate + H+ + Tolfenamic Acid 2 in the cytosol. N-(2-Hydroxymethyl-3-Chlorophenyl)-Anthranilic Acid beta-glucuronidase, encoded by 1154911.3.1488_56.peg.
- H2O + N-(2-Hydroxymethyl-3-Chloro-4-Hydroxyphenyl)-Anthranilic Acid => D-glucuronate + H+ + Tolfenamic Acid 2A in the cytosol. N-(2-Hydroxymethyl-3-Chloro-4-Hydroxyphenyl)-Anthranilic Acid beta-glucuronidase, encoded by 1154911.3.1488_56.peg.
- H2O + N-(2-Formyl-3-Chlorophenyl) Anthranilic Acid => D-glucuronate + H+ + Tolfenamic Acid 3 in the cytosol. N-(2-Formyl-3-Chlorophenyl) Anthranilic Acid beta-glucuronidase, encoded by 1154911.3.1488_56.peg.
- H2O + Tolfenamic Acid M4A => D-glucuronate + H+ + Tolfenamic Acid 1A in the cytosol. Tolfenamic Acid M4A beta-glucuronidase, encoded by 1154911.3.1488_56.peg.
- H2O + N-(2-Methyl-3- Chloro-4-Hydroxyphenyl)-Anthranilic Acid => D-glucuronate + H+ + Tolfenamic Acid 1A in the cytosol. N-(2-Methyl-3- Chloro-4-Hydroxyphenyl)-Anthranilic Acid beta-glucuronidase, encoded by 1154911.3.1488_56.peg.
- H2O + Tolfenamic Acid M5A => D-glucuronate + Tolfenamic Acid 1B in the cytosol. Tolfenamic Acid M5A beta-glucuronidase, encoded by 1154911.3.1488_56.peg.
- H2O + Tolfenamic Acid M5B => D-glucuronate + N-(2-Methyl-3-Chloro-5-Hydroxyphenyl)-Anthranilic Acid in the cytosol. Tolfenamic Acid M5B beta-glucuronidase, encoded by 1154911.3.1488_56.peg.
- H2O + N-(2-Methyl-3-Chloro-5-Hydroxyphenyl)-Anthranilic Acid => D-glucuronate + H+ + Tolfenamic Acid 1B in the cytosol. N-(2-Methyl-3-Chloro-5-Hydroxyphenyl)-Anthranilic Acid beta-glucuronidase, encoded by 1154911.3.1488_56.peg.
- H2O + N-(2-Carboxy-3-Chlorophenyl)-Anthranilic Acid => D-glucuronate + H+ + Tolfenamic Acid 4 in the cytosol. N-(2-Carboxy-3-Chlorophenyl)-Anthranilic Acid beta-glucuronidase, encoded by 1154911.3.1488_56.peg.
- H2O + N-(2-Methyl-3-Chloro-4-Metoxyphenyl)-Anthranilic Acid => D-glucuronate + H+ + Tolfenamic Acid 1X in the cytosol. N-(2-Methyl-3-Chloro-4-Metoxyphenyl)-Anthranilic Acid beta-glucuronidase, encoded by 1154911.3.1488_56.peg.
- H2O + Telmisartan Glucuronide => D-glucuronate + H+ + Telmisartan in the cytosol. Telmisartan Glucuronide beta-glucuronidase, encoded by 1154911.3.1488_56.peg.
- H2O + Tolcapone N-Acetyl Amino Glucuronide => D-glucuronate + Tolcapone N-Acetyl Amino Metabolite in the cytosol. Tolcapone N-Acetyl Amino Glucuronide beta-glucuronidase, encoded by 1154911.3.1488_56.peg.
- H2O + Tolcapone Amine Glucuronide => D-glucuronate + Tolcapone Amine Derivative in the cytosol. Tolcapone Amine Glucuronide beta-glucuronidase, encoded by 1154911.3.1488_56.peg.
- H2O + Tolcapone 3-Beta-D-Glucuronide => D-glucuronate + Tolcapone in the cytosol. Tolcapone 3-Beta-D-Glucuronide beta-glucuronidase, encoded by 1154911.3.1488_56.peg.
- H2O + Tempol 1-O-Glucuronide And 4-O-Glucoside => D-glucuronate + H+ + Tempol 4-O-Glucoside in the cytosol. Tempol 1-O-Glucuronide And 4-O-Glucoside beta-glucuronidase, encoded by 1154911.3.1488_56.peg.
- H2O + Tempol 4-O-Glucuronide => D-glucuronate + H+ + Tempol Hydroxylamine in the cytosol. Tempol 4-O-Glucuronide beta-glucuronidase, encoded by 1154911.3.1488_56.peg.
- H2O + thiomethyl-sulphoxide-acetaminophen-glucuronide => D-glucuronate + thiomethyl-sulphoxide-conjugate-acetaminophen in the cytosol. thiomethyl-sulphoxide-acetaminophen-glucuronide beta-glucuronidase, encoded by 1154911.3.1488_56.peg.
- 2 S-Adenosyl-L-homocysteine + Eltrombopag M3 (Glucuronide Conjugate) + 4 H+ + 2 NADH => 2 S-Adenosyl-L-methionine + D-glucuronate + 2 NAD+ + Sb-611855 (Intermediate Of M3) in the cytosol. Eltrombopag M3 (Glucuronide Conjugate) beta-glucuronidase, encoded by 1154911.3.1488_56.peg.
- S-Adenosyl-L-methionine + glucuronide-conjugate of 3-methoxy-acetaminophen + H2O => 3-methoxy-acetaminophen + S-Adenosyl-L-homocysteine + D-glucuronate + H+ in the cytosol. glucuronide-conjugate of 3-methoxy-acetaminophen beta-glucuronidase, encoded by 1154911.3.1488_56.peg.

Subsystem: Drug metabolism